D-Glutamine and D-glutamate metabolism in Bifidobacterium animalis subsp. lactis (strain Bl-04 / DGCC2908 / RB 4825 / SD5219)
Subsystem of Path2Models BMID000000141328, a genome-scale metabolic model of Bifidobacterium animalis subsp. lactis (strain Bl-04 / DGCC2908 / RB 4825 / SD5219). It holds 6 reactions and 9 genes.
The model assigns no subsystems; reactions are grouped by the KEGG pathway of their KEGG reaction, so a group may be only a fragment of its pathway. Arrows are two-way because the pipeline did not curate directions.

reaction | equation | compartment | EC | gene rule | PMID
UDP-N-acetylmuramoyl-L-alanine:D-glutamate ligase(ADP-forming) | H(+) + ADP + phosphate + UDP-N-acetylmuramoyl-L-alanyl-D-glutamate(4-) ⇌ UDP-N-acetylmuramoyl-L-alaninate(3-) + ATP + D-glutamate | intracellular | 6.3.2.9 | Balac_1200 | -
glutamate racemase | L-glutamate ⇌ D-glutamate | intracellular | 5.1.1.3 | Balac_1263 | -
UDP-N-acetylmuramate:L-alanine ligase (ADP-forming) | H(+) + UDP-N-acetylmuramoyl-L-alaninate(3-) + ADP + phosphate ⇌ ATP + L-alanine zwitterion + UDP-N-acetyl-alpha-D-muramate | intracellular | 6.3.2.8 | Balac_1197 | -
L-Glutamine amidohydrolase | H2O + L-glutamine zwitterion ⇌ NH4(+) + L-glutamate | intracellular | 1.4.1.13, 1.4.7.1, 3.5.1.2, 3.5.1.38, 4.3.3.6, 6.3.5.4, 6.3.5.5 | Balac_0698 or Balac_1218 | -
L-Glutamate:NADP+ oxidoreductase (deaminating) | H2O + NADP(+) + L-glutamate ⇌ H(+) + NH4(+) + 2-oxoglutarate + NADPH | intracellular | 1.4.1.13, 1.4.1.2, 1.4.1.3, 1.4.1.4 | Balac_0010 or Balac_0255 or Balac_0891 or Balac_0892 | -
L-glutamate:NAD+ oxidoreductase (deaminating) | H2O + NAD(+) + L-glutamate ⇌ H(+) + NADH(2-) + NH4(+) + 2-oxoglutarate | intracellular | 1.4.1.2, 1.4.1.3, 1.4.1.4 | Balac_0010 or Balac_0255 or Balac_0891 or Balac_0892 | -

Genes: Balac_0010, Balac_0255, Balac_0891, Balac_0892, Balac_1197, Balac_1200, Balac_1263, Balac_0698, Balac_1218